Fructose and mannose metabolism in Megasphaera elsdenii
Subsystem of Megasphaera_elsdenii (ChildrenGutMicrobialGEMs), a genome-scale metabolic model of Megasphaera elsdenii. It holds 4 reactions.

1. ATP:D-fructose-1-phosphate 6-phosphotransferase (rxn01492), EC 2.7.1.56
   ATP + D-fructose-1-phosphate ⇌ ADP + D-fructose-1,6-bisphosphate  (cyrosol)

2. rxn02313, EC 1.1.1.-
   H+ + NADPH + L-Sorbose 1P ⇌ NADP + Sorbitol 6-phosphate  (cyrosol)

3. D-Fructose 1-phosphate D-glyceraldehyde-3-phosphate-lyase (rxn01870), EC 4.1.2.13
   D-fructose-1-phosphate ⇌ Glycerone-phosphate + D-Glyceraldehyde  (cyrosol)

4. D-Mannose 6-phosphate 1,6-phosphomutase (rxn01329), EC 5.4.2.8
   D-mannose-6-phosphate ⇌ D-Mannose1-phosphate  (cyrosol)